AGORA2 Klebsiella pneumoniae VAKPC254: Pyrimidine synthesis
Organism: Klebsiella pneumoniae VAKPC254
23 reactions and 22 genes.
Reactions are grouped by the subsystem they have in other AGORA2 strains.

- 2 ATP + L-glutamine + H2O + Bicarbonate → 2 ADP + Carbamoyl phosphate + L-glutamate + 2 H+ + phosphate in the cytoplasm. Carbamoyl-Phosphate Synthase (Glutamine-Hydrolysing) (EC 6.3.5.5), encoded by 1284825.3.5168_1.peg or 1284825.3.5169_4.peg.
- L-aspartate + Carbamoyl phosphate → N-Carbamoyl-L-aspartate + H+ + phosphate in the cytoplasm. aspartate carbamoyltransferase (EC 2.1.3.2), encoded by 1284825.3.361_5.peg.
- (S)-dihydroorotate + H2O ⇌ N-Carbamoyl-L-aspartate + H+ in the cytoplasm. Dihydroorotase (EC 3.5.2.3), encoded by 1284825.3.1552_6.peg.
- ATP + L-glutamine + H2O + UTP → ADP + CTP + L-glutamate + 2 H+ + phosphate in the cytoplasm. CTP Synthase (Glutamine) (EC 6.3.4.2), encoded by 1284825.3.1515_19.peg or 1284825.3.3732_19.peg.
- (S)-dihydroorotate + Ubiquinone-8 → Orotate + Ubiquinol-8 in the cytoplasm. dihydoorotic acid dehydrogenase (quinone8) (EC 1.3.5.2), encoded by 1284825.3.633_7.peg.
- Orotate + 5-Phospho-alpha-D-ribose 1-diphosphate → Orotidine 5-phosphate + Diphosphate in the cytoplasm. Orotidine-5-phosphate pyrophosphate phosphoribosyltransferase (EC 2.4.2.10), encoded by 1284825.3.3255_13.peg.
- H+ + Orotidine 5-phosphate → CO2 + UMP in the cytoplasm. Orotidine-5-Phosphate Decarboxylase (EC 4.1.1.23), encoded by 1284825.3.4102_14.peg.
- (S)-dihydroorotate + Menaquinone 8 → Menaquinol 8 + Orotate in the cytoplasm. dihydroorotic acid (menaquinone-8) (EC 1.3.5.2), encoded by 1284825.3.633_7.peg.
- ATP + Uridine → ADP + H+ + UMP in the cytoplasm. Uridine Kinase (ATP:Uridine) (EC 2.7.1.213, 2.7.1.48), encoded by HK37_RS16890 or WP_002912442.1 or HK37_RS07970 or WP_004151082.1.
- Cytidine + dCTP → CMP + dCDP + H+ in the cytoplasm. cytidine kinase (dCTP:Cytidine) (EC 2.7.1.48), encoded by HK37_RS16890 or WP_004151082.1 or HK37_RS07970.
- Cytidine + dUTP → CMP + dUDP + H+ in the cytoplasm. cytidine kinase (dUTP:Cytidine) (EC 2.7.1.48), encoded by HK37_RS16890 or WP_004151082.1 or HK37_RS07970.
- Cytidine + dATP → CMP + dADP + H+ in the cytoplasm. cytidine kinase (dATP:Cytidine) (EC 2.7.1.48), encoded by HK37_RS16890 or HK37_RS07970 or WP_004151082.1.
- Cytidine + dGTP → CMP + dGDP + H+ in the cytoplasm. cytidine kinase (dGTP:Cytidine) (EC 2.7.1.48), encoded by HK37_RS16890 or HK37_RS07970 or WP_004151082.1.
- Cytidine + dTTP → CMP + dTDP + H+ in the cytoplasm. cytidine kinase (dTTP:Cytidine) (EC 2.7.1.48), encoded by HK37_RS16890 or HK37_RS07970 or WP_004151082.1.
- GTP + Uridine → GDP + H+ + UMP in the cytoplasm. uridine kinase (GTP:Uridine) (EC 2.7.1.48), encoded by HK37_RS16890 or WP_002912442.1 or WP_004151082.1 or HK37_RS07970.
- ITP(3-) + Uridine → H+ + IDP(3-) + UMP in the cytoplasm. uridine kinase (ITP:Uridine) (EC 2.7.1.48), encoded by HK37_RS16890 or WP_002912442.1 or WP_004151082.1 or HK37_RS07970.
- Uridine + UTP → H+ + UDP + UMP in the cytoplasm. uridine kinase (UTP:Uridine) (EC 2.7.1.48), encoded by HK37_RS16890 or HK37_RS07970 or WP_004151082.1.
- dCTP + Uridine → dCDP + H+ + UMP in the cytoplasm. uridine kinase (dCTP:Uridine) (EC 2.7.1.48), encoded by HK37_RS16890 or HK37_RS07970 or WP_004151082.1.
- dUTP + Uridine → dUDP + H+ + UMP in the cytoplasm. uridine kinase (dUTP:Uridine) (EC 2.7.1.48), encoded by HK37_RS16890 or WP_004151082.1 or HK37_RS07970.
- dATP + Uridine → dADP + H+ + UMP in the cytoplasm. uridine kinase (dATP:Uridine) (EC 2.7.1.48), encoded by HK37_RS16890 or HK37_RS07970 or WP_004151082.1.
- dGTP + Uridine → dGDP + H+ + UMP in the cytoplasm. uridine kinase (dGTP:Uridine) (EC 2.7.1.48), encoded by HK37_RS16890 or WP_004151082.1 or HK37_RS07970.
- dTTP + Uridine → dTDP + H+ + UMP in the cytoplasm. uridine kinase (dTTP:Uridine) (EC 2.7.1.48), encoded by HK37_RS16890 or HK37_RS07970 or WP_004151082.1.
- alpha-D-Ribose 5-phosphate + uracil ⇌ H2O + Pseudouridine 5-phosphate in the cytoplasm. yUMP synthetase (EC 4.2.1.70), encoded by (HK37_RS14555 and HK37_RS15575) or (HK37_RS18680 and HK37_RS03910 and (HK37_RS21295 or HK37_RS01140) and HK37_RS06230 and HK37_RS17380 and HK37_RS18945).

Genes: 1284825.3.361_5.peg, 1284825.3.5168_1.peg, 1284825.3.5169_4.peg, 1284825.3.1515_19.peg, 1284825.3.3732_19.peg, 1284825.3.633_7.peg, 1284825.3.1552_6.peg, 1284825.3.4102_14.peg, 1284825.3.3255_13.peg, HK37_RS16890, WP_002912442.1, HK37_RS07970, WP_004151082.1, HK37_RS14555, HK37_RS15575, HK37_RS18680, HK37_RS03910, HK37_RS21295, HK37_RS01140, HK37_RS06230, HK37_RS17380, HK37_RS18945